EMBL GEMs Staphylococcus warneri SG1: Exchange and demand reactions
Organism: Staphylococcus warneri SG1
142 reactions.

Boundary reactions, extracellular space, both ways: D-Glucose; H2O; 2',3'-Cyclic AMP; 2',3'-Cyclic CMP; 2',3'-Cyclic GMP; 2',3'-Cyclic UMP; H+; 2 Hydroxymethyl phenol; 2-Phosphoglycolate; L-Leucine; L-Alanine; Chloride; L-Arabinose; L Arabinitol; Acetaldehyde; N-Acetyl-D-glucosamine; Choline; N-Acetylmuramate; N-Acetylneuraminate; Phosphate; Riboflavin; Adenosine; Inosine; Ammonium; 2-Oxoglutarate; L-Malate; D-Alanyl-D-alanine; D-Alanine; Glycine; L-Serine; L-Threonine; L-Arginine; Maltose; D Arabinose; Fe3+; Arbutin; L-Lysine; Ornithine; L-Aspartate; Potassium; L-Proline; Beta-Alanine; Cellobiose; Methanol; R R 2 3 Butanediol; Calcium; 1,5-Diaminopentane; Magnesium; Mn2+; Co2+; Zinc; Succinate; Formate; CO2; L-Carnitine; Cu2+; O2; L-Glutamate; Cytidine; Diacetyl; D-Lactate; Deoxyribose; D-Serine; D-Galacturonate; Ethanesulfonate; Fe2+; D-Fructose; Fumarate; Glycerophosphoglycerol; Galactitol; Reduced glutathione; D-Gluconate; D-Glucarate; D-Glucuronate; D-Glyceraldehyde; Glycine betaine; Glycerol; Guanosine; Guanine; Hydrogen sulfide; L-Histidine; 4-Hydroxyphenylacetate; Hydroquinone; Hypoxanthine; Indole 3 acetaldehyde; L-Idonate; L-Isoleucine; Myo-Inositol; Lactose; L-Lactate; D-Mannose 1-phosphate; D-Mannose 6-phosphate; Two linked disacharide pentapeptide murein units (uncrosslinked, middle of chain); Two disacharide linked murein units, pentapeptide crosslinked tetrapeptide (A2pm->D-ala) (middle of chain); Two disacharide linked murein units, pentapeptide corsslinked tripeptide (A2pm->A2pm) (middle of chain); Three linked disacharide pentapeptide murein units (uncrosslinked, middle of chain); Three disacharide linked murein units (pentapeptide crosslinked tetrapeptide (A2pm->D-ala) tetrapeptide corsslinked tetrapeptide (A2pm->D-ala)) (middle of chain); Two disacharide linked murein units, tetrapeptide corsslinked tetrapeptide (A2pm->D-ala) (middle of chain); Three disacharide linked murein units (tetrapeptide crosslinked tetrapeptide (A2pm->D-ala) & tetrapeptide corsslinked tetrapeptide (A2pm->D-ala)) (middle of chain); Two linked disacharide pentapeptide and tetrapeptide murein units (uncrosslinked, middle of chain); Two linked disacharide tetrapeptide murein units (uncrosslinked, middle of chain); Two linked disacharide tetrapeptide and tripeptide murein units (uncrosslinked, middle of chain); Two linked disacharide pentapeptide and tripeptide murein units (uncrosslinked, middle of chain); Melibiose; L-Methionine; L Methionine S oxide; L methionine R oxide; D-Mannitol; Molybdate; Undecaprenyl-diphospho-N-acetylmuramoyl-(N-acetylglucosamine)-L-ala-D-glu-meso-2,6-diaminopimeloyl-D-ala-D-ala; Undecaprenyl diphosphate; NMN; Nitrite; Nitrate; Nitric oxide; Uridine; Undecaprenyl diphosphate galactose-rhamnose-mannose-abequose-acetyl; Putrescine; Sulfate; L-Valine; Raffinose; Spermidine; Urea; D-Ribose; Salicin; D-Sorbitol; Sulfur; Sucrose; Thiamin; Thymidine; Thymine; Trimethylamine; Trimethylamine N-oxide; Trehalose; Uracil; Xanthine; D-Xylose.
Boundary reactions, cytosol, leaves the system: Bis-molybdopterin guanine dinucleotide; Heme O; 4-hydroxy-5-methyl-3(2H)-furanone; Molybdate; Siroheme.